One subsystem of 4359 (SBRG/Pseudomonas_putida_GEMs), a genome-scale metabolic model of an organism or community that the file does not name: 157 reactions and 24 genes.
The model file names no subsystems; reactions are grouped by the subsystem or pathway that their identifiers have in BiGG, VMH, KEGG or MetaCyc, so a group may be only a fragment of its pathway.

1. meso 2 6 Diaminoheptanedioate transport via diffusion extracellular to periplasm
   Meso-2,6-Diaminoheptanedioate [extracellular space] <=> Meso-2,6-Diaminoheptanedioate [compartment p]

2. 4 aminobutyrate transport via diffusion extracellular to periplasm
   4-Aminobutanoate [extracellular space] <=> 4-Aminobutanoate [compartment p]

3. acetoacetate transport via diffusion extracellular to periplasm
   Acetoacetate [extracellular space] <=> Acetoacetate [compartment p]

4. acetaldehyde transport via diffusion extracellular to periplasm
   Acetaldehyde [extracellular space] <=> Acetaldehyde [compartment p]

5. cis aconitate transport external
   Cis-Aconitate [extracellular space] <=> Cis-Aconitate [compartment p]
   Genes: PP_1419 or PP_2058

6. O Acetyl L serine transport via diffusion extracellular to periplasm
   O-Acetyl-L-serine [extracellular space] <=> O-Acetyl-L-serine [compartment p]

7. Acetate transport via diffusion extracellular to periplasm
   Acetate [extracellular space] <=> Acetate [compartment p]

8. adenine transport via diffusion extracellular to periplasm
   Adenine [extracellular space] <=> Adenine [compartment p]

9. agmatine transport via diffusion extracellular to periplasm
   Agmatine [extracellular space] <=> Agmatine [compartment p]

10. alpha ketoglutarate transport via diffusion extracellular to periplasm
   2-Oxoglutarate [extracellular space] <=> 2-Oxoglutarate [compartment p]

11. D alanyl D alanine DalaDala transport via diffusion extracellular to periplasm
   D-Alanyl-D-alanine [extracellular space] <=> D-Alanyl-D-alanine [compartment p]
   Genes: PP_0883

12. L alanine transport via diffusion extracellular to periplasm
   L-Alanine [extracellular space] <=> L-Alanine [compartment p]

13. allantoin transport via diffusion extracellular to periplasm
   Allantoin [extracellular space] <=> Allantoin [compartment p]

14. L arginine transport via diffusion extracellular to periplasm
   L-Arginine [extracellular space] <=> L-Arginine [compartment p]
   Genes: PP_1206

15. L asparagine transport via diffusion extracellular to periplasm
   L-Asparagine [extracellular space] <=> L-Asparagine [compartment p]

16. arsenite transport via diffusion extracellular to periplasm
   Arsenite [extracellular space] <=> Arsenite [compartment p]

17. L aspartate transport via diffusion extracellular to periplasm
   L-Aspartate [extracellular space] <=> L-Aspartate [compartment p]

18. beta alanine transport via diffusion extracellular to periplasm
   Beta-Alanine [extracellular space] <=> Beta-Alanine [compartment p]

19. Biotin transport via diffusion extracellular to periplasm
   Biotin [extracellular space] <=> Biotin [compartment p]

20. butanesulfonate transport via diffusion extracellular to periplasm
   Butanesulfonate [extracellular space] <=> Butanesulfonate [compartment p]
   Genes: PP_0234

21. calcium Ca2 transport via diffusion extracellular to periplasm, EC 3.6.3.8
   Calcium [extracellular space] <=> Calcium [compartment p]

22. cadmium Cd2 transport via diffusion extracellular to periplasm
   Cadmium [extracellular space] <=> Cadmium [compartment p]

23. L Cysteinylglycine transport via diffusion extracellular to periplasm
   Cys Gly [extracellular space] <=> Cys Gly [compartment p]
   Genes: PP_0883

24. choline transport via diffusion extracellular to periplasm
   Choline [extracellular space] <=> Choline [compartment p]

25. citrate transport via diffusion extracellular to periplasm
   Citrate [extracellular space] <=> Citrate [compartment p]
   Genes: PP_1419 or PP_2058

26. chloride Cl 1 transport via diffusion extracellular to periplasm
   Chloride [extracellular space] <=> Chloride [compartment p]

27. Chloramphenicol transport via diffusion extracellular to periplasm
   Chloramphenicol [extracellular space] <=> Chloramphenicol [compartment p]

28. CO2 transport via diffusion extracellular to periplasm
   CO2 [extracellular space] <=> CO2 [compartment p]
   Genes: PP_s0001

29. cobalt Co2 transport via diffusion extracellular to periplasm
   Co2+ [extracellular space] <=> Co2+ [compartment p]

30. L carnitine transport via diffusion extracellular to periplasm
   L-Carnitine [extracellular space] <=> L-Carnitine [compartment p]

31. cytosine transport via diffusion extracellular to periplasm
   Cytosine [extracellular space] <=> Cytosine [compartment p]

32. copper Cu2 transport via diffusion extracellular to periplasm
   Copper [extracellular space] <=> Copper [compartment p]

33. copper Cu1 transport via diffusion extracellular to periplasm
   Cu+ [extracellular space] <=> Cu+ [compartment p]

34. Cyanide transport via diffusion extracellular to periplasm
   Hydrogen cyanide [extracellular space] <=> Hydrogen cyanide [compartment p]

35. D cysteine transport via diffusion extracellular to periplasm
   D-Cysteine [extracellular space] <=> D-Cysteine [compartment p]

36. L cysteine transport via diffusion extracellular to periplasm
   L-Cysteine [extracellular space] <=> L-Cysteine [compartment p]

37. D Alanine transport via diffusion extracellular to periplasm
   D-Alanine [extracellular space] <=> D-Alanine [compartment p]

38. 1 5 Diaminopentane transport via diffusion extracellular to periplasm
   1,5-Diaminopentane [extracellular space] <=> 1,5-Diaminopentane [compartment p]

39. Decanoate transport via diffusion extracellular to periplasm
   Decanoate (n-C10:0) [extracellular space] => Decanoate (n-C10:0) [compartment p]
   Genes: PP_1689

40. dopamine transport via diffusion extracellular to periplasm
   Dopamine [extracellular space] <=> Dopamine [compartment p]

41. D serine transport via diffusion extracellular to periplasm
   D-Serine [extracellular space] => D-Serine [compartment p] Closed in the default model.

42. D lactate transport via diffusion extracellular to periplasm
   D-Lactate [extracellular space] <=> D-Lactate [compartment p]

43. ethanolamine transport via diffusion extracellular
   Ethanolamine [extracellular space] <=> Ethanolamine [compartment p]

44. ethanesulfonate transport via diffusion extracellular to periplasm
   Ethanesulfonate [extracellular space] <=> Ethanesulfonate [compartment p]
   Genes: PP_0234

45. ethanol transport via diffusion extracellular to periplasm
   Ethanol [extracellular space] <=> Ethanol [compartment p]

46. formaldehyde transport via diffusion extracellular to periplasm
   Formaldehyde [extracellular space] <=> Formaldehyde [compartment p]

47. iron II transport via diffusion extracellular to periplasm
   Fe2+ [extracellular space] <=> Fe2+ [compartment p]

48. formate transport via diffusion extracellular to periplasm
   Formate [extracellular space] <=> Formate [compartment p]

49. D fructose transport via diffusion extracellular to periplasm
   D-Fructose [extracellular space] <=> D-Fructose [compartment p]
   Genes: PP_1019 or PP_1445 or PP_3570

50. Fumarate transport via diffusion extracellular to periplasm
   Fumarate [extracellular space] <=> Fumarate [compartment p]

51. D galactarte transport via diffusion extracellular to periplasm
   D-Galactarate [extracellular space] <=> D-Galactarate [compartment p]

52. D galacturonate transport via diffusion extracellular to periplasm
   D-Galacturonate [extracellular space] <=> D-Galacturonate [compartment p]
   Genes: PP_1173

53. D gluconate transport via diffusion extracellular to periplasm
   D-Gluconate [extracellular space] <=> D-Gluconate [compartment p]
   Genes: PP_1173

54. D glucarate transport via diffusion extracellular to periplasm
   D-Glucarate [extracellular space] <=> D-Glucarate [compartment p]

55. D glucuronat transport via diffusion extracellular to periplasm
   D-Glucuronate [extracellular space] <=> D-Glucuronate [compartment p]
   Genes: PP_1173

56. glucose transport via diffusion extracellular to periplasm
   D-Glucose [extracellular space] <=> D-Glucose [compartment p]
   Genes: PP_1019 or PP_1445 or PP_3570

57. L glutamine transport via diffusion extracellular to periplasm
   L-Glutamine [extracellular space] <=> L-Glutamine [compartment p]
   Genes: PP_0883

58. L glutamate transport via diffusion extracellular to periplasm
   L-Glutamate [extracellular space] <=> L-Glutamate [compartment p]
   Genes: PP_0883

59. Glyceraldehyde transport via diffusion extracellular to periplasm
   D-Glyceraldehyde [extracellular space] <=> D-Glyceraldehyde [compartment p]

60. Glycine betaine transport via diffusion extracellular to periplasm
   Glycine betaine [extracellular space] <=> Glycine betaine [compartment p]

61. D glycerate transport via diffusion extracellular to periplasm
   (R)-Glycerate [extracellular space] <=> (R)-Glycerate [compartment p]

62. glycolate transport via diffusion extracellular to periplasm
   Glycolate [extracellular space] => Glycolate [compartment p] Closed in the default model.

63. glycerol transport via diffusion extracellular to periplasm
   Glycerol [extracellular space] <=> Glycerol [compartment p]
   Genes: PP_1019 or PP_1445

64. Glycine transport via diffusion extracellular to periplasm
   Glycine [extracellular space] <=> Glycine [compartment p]
   Genes: PP_0883

65. hydrogen peroxide transport via diffusion external
   Hydrogen peroxide [extracellular space] <=> Hydrogen peroxide [compartment p]
   Genes: PP_s0001

66. H2O transport via diffusion extracellular to periplasm
   H2O [extracellular space] <=> H2O [compartment p]
   Genes: PP_s0001

67. h2s transport via diffusion extracellular to periplasm
   Hydrogen sulfide [extracellular space] <=> Hydrogen sulfide [compartment p]

68. mercury Hg2 transport via diffusion extracellular to periplasm
   Mercury charged 2 [extracellular space] <=> Mercury charged 2 [compartment p]

69. L histidine transport via diffusion extracellular to periplasm
   L-Histidine [extracellular space] <=> L-Histidine [compartment p]
   Genes: PP_0799

70. L homoserine transport via diffusion extracellular to periplasm
   L-Homoserine [extracellular space] => L-Homoserine [compartment p] Closed in the default model.

71. Hexanoate transport via diffusion extracellular to periplasm
   Hexanoate (n-C6:0) [extracellular space] => Hexanoate (n-C6:0) [compartment p]
   Genes: PP_1689

72. Hypoxanthine transport via diffusion extracellular to periplasm
   Hypoxanthine [extracellular space] <=> Hypoxanthine [compartment p]

73. proton transport via diffusion extracellular to periplasm
   H+ [extracellular space] <=> H+ [compartment p]

74. isocitrate transport external
   Isocitrate [extracellular space] <=> Isocitrate [compartment p]
   Genes: PP_1419 or PP_2058

75. L isoleucine transport via diffusion extracellular to periplasm
   L-Isoleucine [extracellular space] <=> L-Isoleucine [compartment p]

76. Indole transport via diffusion extracellular to periplasm
   Indole [extracellular space] <=> Indole [compartment p]

77. isethionate transport via diffusion extracellular to periplasm
   Isethionic acid [extracellular space] <=> Isethionic acid [compartment p]
   Genes: PP_0234

78. potassium transport via diffusion extracellular to periplasm
   Potassium [extracellular space] <=> Potassium [compartment p]

79. L alanyl L glutamate transport via diffusion extracellular to periplasm
   L-alanine-L-glutamate [extracellular space] <=> L-alanine-L-glutamate [compartment p]
   Genes: PP_0883

80. L leucine transport via diffusion extracellular to periplasm
   L-Leucine [extracellular space] <=> L-Leucine [compartment p]

81. L lysine transport via diffusion extracellular to periplasm
   L-Lysine [extracellular space] <=> L-Lysine [compartment p]
   Genes: PP_1206

82. L lactate transport via diffusion extracellular to periplasm
   L-Lactate [extracellular space] <=> L-Lactate [compartment p]

83. D Malate transport via diffusion extracellular to periplasm
   D-Malate [extracellular space] <=> D-Malate [compartment p]

84. Malate transport via diffusion extracellular to periplasm
   L-Malate [extracellular space] <=> L-Malate [compartment p]

85. D mannose transport via diffusion extracellular to periplasm
   D-Mannose [extracellular space] <=> D-Mannose [compartment p]

86. Methanol transport via diffusion extracellular to periplasm
   Methanol [extracellular space] <=> Methanol [compartment p]
   Genes: PP_s0001

87. L methionine transport via diffusion extracellular to periplasm
   L-Methionine [extracellular space] => L-Methionine [compartment p] Closed in the default model.

88. magnesium Mg2 transport via diffusion extracellular to periplasm
   Magnesium [extracellular space] <=> Magnesium [compartment p]

89. S methyl L methionine transport via diffusion extracellular to periplasm
   S-Methyl-L-methionine [extracellular space] <=> S-Methyl-L-methionine [compartment p]

90. Manganese Mn2 transport via diffusion extracellular to periplasm
   Manganese [extracellular space] <=> Manganese [compartment p]

91. molybdate transport via diffusion extracellular to periplasm
   Molybdate [extracellular space] <=> Molybdate [compartment p]

92. methanesulfonate transport via diffusion extracellular to periplasm
   Methanesulfonate [extracellular space] <=> Methanesulfonate [compartment p]
   Genes: PP_0234

93. Nicotinic acid transport via diffusion extracellular to periplasm
   Nicotinate [extracellular space] <=> Nicotinate [compartment p]
   Genes: PP_3939

94. sodium transport via diffusion extracellular to periplasm
   Sodium [extracellular space] <=> Sodium [compartment p]

95. ammonia transport via diffusion extracellular to periplasm
   Ammonium [extracellular space] <=> Ammonium [compartment p]

96. nickel transport via diffusion extracellular to periplasm
   Nickel [extracellular space] <=> Nickel [compartment p]

97. nitrite transport via diffusion extracellular to periplasm
   Nitrite [extracellular space] <=> Nitrite [compartment p]

98. nitrate transport via diffusion extracellular to periplasm
   Nitrate [extracellular space] <=> Nitrate [compartment p]

99. nitric oxide transport via diffusion extracellular to periplasm
   Nitric oxide [extracellular space] <=> Nitric oxide [compartment p]

100. oxygen transport via diffusion extracellular to periplasm
   O2 [extracellular space] <=> O2 [compartment p]
   Genes: PP_s0001

101. oxaloacetate transport extracellular, EC 5.3.2.2
   Oxaloacetate [extracellular space] <=> Oxaloacetate [compartment p]

102. Octanoate transport via diffusion extracellular to periplasm
   Octanoate (n-C8:0) [extracellular space] => Octanoate (n-C8:0) [compartment p]
   Genes: PP_1689

103. ornithine transport via diffusion extracellular to periplasm
   Ornithine [extracellular space] <=> Ornithine [compartment p]

104. Orotate transport via diffusion extracellular to periplasm
   Orotate [extracellular space] <=> Orotate [compartment p]

105. phenethylacetaldehyde transport via diffusion extracellular to periplasm
   Phenylacetaldehyde [extracellular space] <=> Phenylacetaldehyde [compartment p]

106. phenethylamine transport via diffusion extracellular to periplasm
   Phenethylamine [extracellular space] <=> Phenethylamine [compartment p]

107. L phenylalanine transport via diffusion extracellular to periplasm
   L-Phenylalanine [extracellular space] <=> L-Phenylalanine [compartment p]

108. Pantothenate transport via diffusion extracellular to periplasm
   (R)-Pantothenate [extracellular space] <=> (R)-Pantothenate [compartment p]

109. propionate transport via diffusion
   Propionate (n-C3:0) [extracellular space] <=> Propionate (n-C3:0) [compartment p]

110. L Prolinylglycine transport via diffusion extracellular to periplasm
   L-Prolinylglycine [extracellular space] <=> L-Prolinylglycine [compartment p]
   Genes: PP_0883

111. putrescine transport via diffusion extracellular to periplasm
   Putrescine [extracellular space] <=> Putrescine [compartment p]

112. pyridoxamine transport via diffusion extracellular
   Pyridoxamine [extracellular space] <=> Pyridoxamine [compartment p]

113. pyruvate transport via diffusion extracellular to periplasm
   Pyruvate [extracellular space] <=> Pyruvate [compartment p]

114. ribose transport via diffusion extracellular to periplasm
   D-Ribose [extracellular space] <=> D-Ribose [compartment p]

115. selenate transport via diffusion extracellular to periplasm
   Selenate [extracellular space] <=> Selenate [compartment p]

116. L serine transport via diffusion extracellular to periplasm
   L-Serine [extracellular space] <=> L-Serine [compartment p]

117. shikimate transport via diffusion extracellular to periplasm
   Shikimate [extracellular space] <=> Shikimate [compartment p]

118. SO2 transport via diffusion extracellular to periplasm
   Sulfur dioxide [extracellular space] <=> Sulfur dioxide [compartment p]

119. sulfite transport via diffusion extracellular to periplasm
   Sulfite [extracellular space] <=> Sulfite [compartment p]

120. sulfate transport via diffusion extracellular to periplasm
   Sulfate [extracellular space] <=> Sulfate [compartment p]

121. spermidine transport via diffusion extracellular to periplasm
   Spermidine [extracellular space] <=> Spermidine [compartment p]

122. succinate transport via diffusion extracellular to periplasm
   Succinate [extracellular space] <=> Succinate [compartment p]

123. sulfoaceate transport via diffusion extracellular to periplasm
   Sulfoacetate [extracellular space] <=> Sulfoacetate [compartment p]
   Genes: PP_0234

124. taurine transport via diffusion extracellular to periplasm
   Taurine [extracellular space] <=> Taurine [compartment p]
   Genes: PP_0234

125. Thiocyanate transport via diffusion extracellular to periplasm
   Thiocyanate [extracellular space] <=> Thiocyanate [compartment p]

126. L threonine transport via diffusion extracellular to periplasm
   L-Threonine [extracellular space] <=> L-Threonine [compartment p]

127. thymine transport via diffusion extracellular to periplasm
   Thymine [extracellular space] <=> Thymine [compartment p]

128. L tryptophan transport via diffusion extracellular to periplasm
   L-Tryptophan [extracellular space] <=> L-Tryptophan [compartment p]

129. thiosulfate transport via diffusion extracellular to periplasm
   Thiosulfate [extracellular space] <=> Thiosulfate [compartment p]

130. Tetracycline transport via diffusion extracellular to periplasm
   Tetracycline [extracellular space] <=> Tetracycline [compartment p]

131. tungstate transport via diffusion extracellular to periplasm
   Tungstate [extracellular space] <=> Tungstate [compartment p]

132. L tyrosine transport via diffusion extracellular to periplasm
   L-Tyrosine [extracellular space] <=> L-Tyrosine [compartment p]
   Genes: PP_3630

133. uracil transport via diffusion extracellular to periplasm
   Uracil [extracellular space] <=> Uracil [compartment p]

134. Urea transport via diffusion extracellular to periplasm
   Urea [extracellular space] <=> Urea [compartment p]

135. L valine transport via diffusion extracellular to periplasm
   L-Valine [extracellular space] <=> L-Valine [compartment p]

136. xanthine transport via diffusion extracellular to periplasm
   Xanthine [extracellular space] <=> Xanthine [compartment p]

137. zinc Zn2 transport via diffusion extracellular to periplasm
   Zinc [extracellular space] <=> Zinc [compartment p]

138. D Tagatose transport via diffusion extracellular to periplasm
   D-Tagatose [extracellular space] => D-Tagatose [compartment p]
   Genes: PhoE [STM0320] or OmpF [STM0999] or OmpN [STM1473] or OmpC [STM2267] Closed in the default model.

139. (R)-Propane-1,2-diol transport via diffusion (extracellular to periplasm)
   (R)-Propane-1,2-diol [extracellular space] <=> (R)-Propane-1,2-diol [compartment p]
   Genes: phoE [b0241] or ompF [b0929] or ompN [b1377] or ompC [b2215]

140. N-Acetyl-D-glucosamine transport via diffusion (extracellular to periplasm)
   N-Acetyl-D-glucosamine [extracellular space] => N-Acetyl-D-glucosamine [compartment p]
   Genes: phoE [b0241] or ompF [b0929] or ompN [b1377] or ompC [b2215] Closed in the default model.

141. N-acetyl-D-mannosamine transport via diffusion (extracellular to periplasm)
   N-Acetyl-D-mannosamine [extracellular space] <=> N-Acetyl-D-mannosamine [compartment p]
   Genes: ompC [b2215] or phoE [b0241] or ompF [b0929] or ompN [b1377]

142. Allose transport via diffusion (extracellular to periplasm)
   D-Allose [extracellular space] => D-Allose [compartment p]
   Genes: ompF [b0929] or phoE [b0241] or ompN [b1377] or ompC [b2215] Closed in the default model.

143. Butyrate transport via diffusion (extracellular to periplasm)
   Butyrate (n-C4:0) [extracellular space] <=> Butyrate (n-C4:0) [compartment p]
   Genes: phoE [b0241] or ompF [b0929] or ompN [b1377] or ompC [b2215]

144. Dihydroxyacetone transport via diffusion (extracellular to periplasm)
   Dihydroxyacetone [extracellular space] <=> Dihydroxyacetone [compartment p]
   Genes: phoE [b0241] or ompF [b0929] or ompN [b1377] or ompC [b2215]

145. L-fucose transport via diffusion (extracellular to periplasm)
   L-Fucose [extracellular space] => L-Fucose [compartment p]
   Genes: phoE [b0241] or ompF [b0929] or ompN [b1377] or ompC [b2215] Closed in the default model.

146. D-galactose transport via diffusion (extracellular to periplasm)
   D-Galactose [extracellular space] <=> D-Galactose [compartment p]
   Genes: phoE [b0241] or ompF [b0929] or ompN [b1377] or ompC [b2215]

147. Galactitol transport via diffusion (extracellular to periplasm)
   Galactitol [extracellular space] => Galactitol [compartment p]
   Genes: phoE [b0241] or ompF [b0929] or ompN [b1377] or ompC [b2215] Closed in the default model.

148. D-glucosamine transport via diffusion (extracellular to periplasm)
   D-Glucosamine [extracellular space] <=> D-Glucosamine [compartment p]
   Genes: phoE [b0241] or ompF [b0929] or ompN [b1377] or ompC [b2215]

149. Glycerol-3-phosphate transport via diffusion (extracellular to periplasm)
   Glycerol 3-phosphate [extracellular space] <=> Glycerol 3-phosphate [compartment p]
   Genes: phoE [b0241] or ompF [b0929] or ompN [b1377] or ompC [b2215]

150. L-Lyxose transport via diffusion (extracellular to periplasm)
   L-Lyxose [extracellular space] <=> L-Lyxose [compartment p]
   Genes: phoE [b0241] or ompF [b0929] or ompN [b1377] or ompC [b2215]

151. Mannitol transport via diffusion (extracellular to periplasm)
   D-Mannitol [extracellular space] <=> D-Mannitol [compartment p]
   Genes: ompN [b1377] or ompC [b2215] or phoE [b0241] or ompF [b0929]

152. D-sorbitol transport via diffusion (extracellular to periplasm)
   D-Sorbitol [extracellular space] => D-Sorbitol [compartment p]
   Genes: phoE [b0241] or ompF [b0929] or ompN [b1377] or ompC [b2215] Closed in the default model.

153. Tartrate transport via diffusion (extracellular to periplasm)
   L-tartrate [extracellular space] => L-tartrate [compartment p]
   Genes: phoE [b0241] or ompF [b0929] or ompN [b1377] or ompC [b2215] Closed in the default model.

154. Tyramine transport via diffusion (extracellular to periplasm)
   Tyramine [extracellular space] <=> Tyramine [compartment p]
   Genes: phoE [b0241] or ompF [b0929] or ompN [b1377] or ompC [b2215]

155. 4-hydroxyphenylacetaldehyde transport via diffusion (extracellular to periplasm)
   4-Hydroxyphenylacetaldehyde [extracellular space] <=> 4-Hydroxyphenylacetaldehyde [compartment p]
   Genes: phoE [b0241] or ompF [b0929] or ompN [b1377] or ompC [b2215]

156. phosphate transport via diffusion extracellular to periplasm
   Phosphate [extracellular space] <=> Phosphate [compartment p]
   Genes: oprP [PP_0037]

157. L proline transport via diffusion extracellular to periplasm
   L-Proline [extracellular space] <=> L-Proline [compartment p]
   Genes: opdB [PP_5250]

Genes: PP_1419, PP_2058, PP_0883, PP_1206, PP_0234, PP_s0001, PP_1689, PP_1019, PP_1445, PP_3570, PP_1173, PP_0799, PP_3939, PP_3630, PhoE, OmpF, OmpN, OmpC, phoE, ompF, ompN, ompC, oprP, opdB

Subsystem: Transport, Outer Membrane Porin